Tyrosine metabolism in Gardnerella vaginalis 41V
Subsystem of 907262.3 (emmamglass/Gardnerella_Pangenome), a genome-scale metabolic model of Gardnerella vaginalis 41V. It holds 4 reactions and 5 genes.
The model file names no subsystems; reactions are grouped by the subsystem or pathway that their identifiers have in BiGG, VMH, KEGG or MetaCyc, so a group may be only a fragment of its pathway.
Identifiers like nop:Nos7524_1812 are KEGG genes, often of other species, which seem to stand in for this genome's matching genes.

- p-hydroxyphenylpyruvate -> 4-Hydroxy-enol-phenylpyruvate in the cytosol. 3-(4-Hydroxyphenyl)pyruvate keto-enol-isomerase (EC 5.3.2.1), encoded by nop:Nos7524_1812.
- 3,4-Dihydroxymandelaldehyde + NADH + H+ <-> 3,4-Dihydroxyphenylethyleneglycol + NAD in the cytosol. 3,4-Dihydroxyphenylglycolaldehyde Reductase (EC 1.1.1.1), encoded by gvh:HMPREF9231_0240 or gvg:HMPREF0421_20841.
- 3-Fumarylpyruvate + H2O -> Pyruvate + H+ + Fumarate in the cytosol. 3-Fumarylpyruvate Fumarylhydrolase (EC 3.7.1.-, 3.7.1.20, 3.7.1.5), encoded by nsl:BOX37_19980.
- L-Dopa + O2 -> 4-(L-Alanin-3-yl)-2-hydroxy-cis,cis-muconate 6-semialdehyde + H+ in the cytosol. 3,4-Dihydroxy-L-Phenylalanine:Oxygen 4,5-Oxidoreductase (Recyclizing) (EC 1.13.11.-, 1.13.11.29), encoded by mtv:RVBD_0781.

Genes: nop:Nos7524_1812, gvh:HMPREF9231_0240, gvg:HMPREF0421_20841, nsl:BOX37_19980, mtv:RVBD_0781